One subsystem of AGORA2 Streptococcus pneumoniae GA43264, a genome-scale metabolic model of Streptococcus pneumoniae GA43264, version 2.01: 6 reactions and 4 genes.

- L-arabinitol + NADP+ <-> L-arabinose + H+ + NADPH in the cytosol. L-arabinitol:NADP oxidoreductase (EC 1.1.1.21), encoded by CN16_RS10470.
- L-arabinose <-> L-Ribulose in the cytosol. L-arabinose isomerase (EC 5.3.1.4), no gene assigned.
- 2-Dehydro-3-deoxy-D-gluconate + ATP -> 2-Dehydro-3-deoxy-D-gluconate 6-phosphate + ADP + H+ in the cytosol. 2-dehydro-3-deoxygluconokinase (EC 2.7.1.178, 2.7.1.45), encoded by CN16_RS04845.
- L-Ribulose 5-phosphate <-> L-Xylulose 5-phosphate in the cytosol. L-ribulose-5-phosphate 3-epimerase (EC 5.1.3.22, 5.-.-.-), encoded by 760817.3.1962_38.peg.
- L-Ribulose 5-phosphate <-> D-xylulose 5-phosphate(2-) in the cytosol. L-ribulose-phosphate 4-epimerase (EC 5.1.3.4), encoded by CN16_RS13155.
- aldehydo-D-xylose <-> D-xylulose in the cytosol. xylose isomerase (EC 5.3.1.5), no gene assigned.

Subsystem: Pentose and glucuronate interconversions